# Cardiolipin Biosynthesis CL(i-12:0/i-18:0/a-25:0/i-20:0) (SMP0053105, PW054013)

Organism: Homo sapiens
Category: Disease

## Summary
Cardiolipin (CL) is an important component of the inner mitochondrial membrane where it constitutes about 20% of the total lipid composition. It is essential for the optimal function of numerous enzymes that are involved in mitochondrial energy metabolism. (Wikipedia) Cardiolipin biosynthesis occurs mainly in the mitochondria, but there also exists an alternative synthesis route for CDP-diacylglycerol that takes place in the endoplasmic reticulum. This second route may supplement this pathway. All membrane-localized enzymes are coloured dark green in the image. First, dihydroxyacetone phosphate (or glycerone phosphate) from glycolysis is used by the cytosolic enzyme glycerol-3-phosphate dehydrogenase [NAD(+)] to synthesize sn-glycerol 3-phosphate. Second, the mitochondrial outer membrane enzyme glycerol-3-phosphate acyltransferase esterifies an acyl-group to the sn-1 position of sn-glycerol 3-phosphate to form 1-acyl-sn-glycerol 3-phosphate (lysophosphatidic acid or LPA). Third, the enzyme 1-acyl-sn-glycerol-3-phosphate acyltransferase converts LPA into phosphatidic acid (PA or 1,2-diacyl-sn-glycerol 3-phosphate) by esterifying an acyl-group to the sn-2 position of the glycerol backbone. PA is then transferred to the inner mitochondrial membrane to continue cardiolipin synthesis. Fourth, magnesium-dependent phosphatidate cytidylyltransferase catalyzes the conversion of PA into CDP-diacylglycerol. Fifth, CDP-diacylglycerol--glycerol-3-phosphate 3-phosphatidyltransferase synthesizes phosphatidylglycerophosphate (PGP). Sixth, phosphatidylglycerophosphatase and protein-tyrosine phosphatase dephosphorylates PGP to form phosphatidylglycerol (PG). Last, cardiolipin synthase catalyzes the synthesis of cardiolipin by transferring a phosphatidyl group from a second CDP-diacylglycerol to PG. It requires a divalent metal cation cofactor. Newly synthesized cardiolipins undergo remodeling, a process carried out by the enzyme tafazzin. A mutated tafazzin gene disrupts this post-synthetic remodeling and causes Barth syndrome (BTHS), an X-linked human disease (PMID: 16973164). BTHS patients seem to lack acyl specificity and consequently, many potential cardiolipin species can exist (PMID: 16226238).

## Proteins
Phosphatidate cytidylyltransferase 2 (CDS2, O95674); Cardiolipin synthase (CRLS1, Q9UJA2); CDP-diacylglycerol--glycerol-3-phosphate 3-phosphatidyltransferase, mitochondrial (PGS1, Q32NB8); Glycerol-3-phosphate acyltransferase 1, mitochondrial (GPAM, Q9HCL2); Glycerol-3-phosphate dehydrogenase [NAD(+)], cytoplasmic (GPD1, P21695); Phosphatidylglycerophosphatase and protein-tyrosine phosphatase 1 (PTPMT1, Q8WUK0); 1-acyl-sn-glycerol-3-phosphate acyltransferase epsilon (AGPAT5, Q9NUQ2)

## Metabolites
CDP-DG(a-25:0/i-20:0); CDP-DG(i-12:0/i-18:0); CL(i-12:0/i-18:0/a-25:0/i-20:0); Coenzyme A; Cytidine monophosphate; Cytidine triphosphate; Dihydroxyacetone phosphate; Glycerol 3-phosphate; Hydrogen Ion; Isododecanoyl-CoA; Isooctadecanoyl-CoA; LPA(i-12:0/0:0); NAD; NADH; PA(i-12:0/i-18:0); PG(i-12:0/i-18:0); PGP(i-12:0/i-18:0); Phosphate; Pyrophosphate; Water

## Steps
1. NADH + Dihydroxyacetone phosphate + Hydrogen Ion => NAD + Glycerol 3-phosphate; catalysed by Glycerol-3-phosphate dehydrogenase [NAD(+)], cytoplasmic (GPD1)
2. Isododecanoyl-CoA + Glycerol 3-phosphate => Coenzyme A + LPA(i-12:0/0:0); catalysed by Glycerol-3-phosphate acyltransferase 1, mitochondrial (GPAM)
3. LPA(i-12:0/0:0) + Isooctadecanoyl-CoA => Coenzyme A + PA(i-12:0/i-18:0); catalysed by 1-acyl-sn-glycerol-3-phosphate acyltransferase epsilon (AGPAT5)
4. Cytidine triphosphate + PA(i-12:0/i-18:0) => CDP-DG(i-12:0/i-18:0) + Pyrophosphate; catalysed by Phosphatidate cytidylyltransferase 2 (CDS2); EC 2.7.7.41
5. CDP-DG(i-12:0/i-18:0) + Glycerol 3-phosphate => Cytidine monophosphate + PGP(i-12:0/i-18:0); catalysed by CDP-diacylglycerol--glycerol-3-phosphate 3-phosphatidyltransferase, mitochondrial (PGS1); EC 2.7.8.5
6. Water + PGP(i-12:0/i-18:0) => PG(i-12:0/i-18:0) + Phosphate; catalysed by Phosphatidylglycerophosphatase and protein-tyrosine phosphatase 1 (PTPMT1)
7. CDP-DG(a-25:0/i-20:0) + PG(i-12:0/i-18:0) => Cytidine monophosphate + CL(i-12:0/i-18:0/a-25:0/i-20:0); catalysed by Cardiolipin synthase (CRLS1)

## Linked pathways
Glycolysis via Dihydroxyacetone phosphate

## References
PMID 16678169, PMID 21173190, PMID 22409430, PMID 18238778, PMID 16460752, PMID 24549054, PMID 7772607, PMID 14702039, PMID 17974005